# Cardiolipin Biosynthesis CL(16:0/16:1(9Z)/22:6(4Z,7Z,10Z,13Z,16Z,19Z)/22:6(4Z,7Z,10Z,13Z,16Z,19Z)) (SMP0068549, PW069562)

Organism: Mus musculus
Category: Metabolic

## Description
Cardiolipin (CL) is an important component of the inner mitochondrial membrane where it constitutes about 20% of the total lipid composition. It is essential for the optimal function of numerous enzymes that are involved in mitochondrial energy metabolism (Wikipedia). Cardiolipin biosynthesis occurs mainly in the mitochondria, but there also exists an alternative synthesis route for CDP-diacylglycerol that takes place in the endoplasmic reticulum. This second route may supplement this pathway. All membrane-localized enzymes are coloured dark green in the image. First, dihydroxyacetone phosphate (or glycerone phosphate) from glycolysis is used by the cytosolic enzyme glycerol-3-phosphate dehydrogenase [NAD(+)] to synthesize sn-glycerol 3-phosphate. Second, the mitochondrial outer membrane enzyme glycerol-3-phosphate acyltransferase esterifies an acyl-group to the sn-1 position of sn-glycerol 3-phosphate to form 1-acyl-sn-glycerol 3-phosphate (lysophosphatidic acid or LPA). Third, the enzyme 1-acyl-sn-glycerol-3-phosphate acyltransferase converts LPA into phosphatidic acid (PA or 1,2-diacyl-sn-glycerol 3-phosphate) by esterifying an acyl-group to the sn-2 position of the glycerol backbone. PA is then transferred to the inner mitochondrial membrane to continue cardiolipin synthesis. Fourth, magnesium-dependent phosphatidate cytidylyltransferase catalyzes the conversion of PA into CDP-diacylglycerol. Fifth, CDP-diacylglycerol--glycerol-3-phosphate 3-phosphatidyltransferase synthesizes phosphatidylglycerophosphate (PGP). Sixth, phosphatidylglycerophosphatase and protein-tyrosine phosphatase dephosphorylates PGP to form phosphatidylglycerol (PG). Last, cardiolipin synthase catalyzes the synthesis of cardiolipin by transferring a phosphatidyl group from a second CDP-diacylglycerol to PG. It requires a divalent metal cation cofactor.

## Steps
1. NADH + Dihydroxyacetone phosphate + Hydrogen Ion => NAD + Glycerol 3-phosphate; catalyst: Glycerol-3-phosphate dehydrogenase [NAD(+)], cytoplasmic (Gpd1)
2. Palmityl-CoA + Glycerol 3-phosphate => Coenzyme A + LPA(16:0/0:0); catalyst: Glycerol-3-phosphate acyltransferase 1, mitochondrial (Gpam)
3. LPA(16:0/0:0) + Palmitoleyl-CoA => Coenzyme A + PA(16:0/16:1(9Z)); catalyst: 1-acyl-sn-glycerol-3-phosphate acyltransferase epsilon (Agpat5)
4. Transport: PA(16:0/16:1(9Z)) [Mitochondrial Outer Membrane] => PA(16:0/16:1(9Z)) [Mitochondrial Inner Membrane]
5. Cytidine triphosphate + PA(16:0/16:1(9Z)) => CDP-DG(16:0/16:1(9Z)) + Pyrophosphate; catalyst: Phosphatidate cytidylyltransferase 2 (Cds2); EC 2.7.7.41
6. CDP-DG(16:0/16:1(9Z)) + Glycerol 3-phosphate => PGP(16:0/16:1(9Z)) + Cytidine monophosphate; catalyst: CDP-diacylglycerol--glycerol-3-phosphate 3-phosphatidyltransferase, mitochondrial (Pgs1); EC 2.7.8.5
7. PGP(16:0/16:1(9Z)) + Water => PG(16:0/16:1(9Z)) + Phosphate; catalyst: Phosphatidylglycerophosphatase and protein-tyrosine phosphatase 1 (Ptpmt1)
8. PG(16:0/16:1(9Z)) + CDP-DG(22:6(4Z,7Z,10Z,13Z,16Z,19Z)/22:6(4Z,7Z,10Z,13Z,16Z,19Z)) => CL(16:0/16:1(9Z)/22:6(4Z,7Z,10Z,13Z,16Z,19Z)/22:6(4Z,7Z,10Z,13Z,16Z,19Z)) + Cytidine monophosphate; catalyst: Cardiolipin synthase (CMP-forming) (Crls1)

## Linked pathways
Glycolysis via Dihydroxyacetone phosphate

## Proteins
Glycerol-3-phosphate acyltransferase 1, mitochondrial (Gpam, Q61586); Phosphatidylglycerophosphatase and protein-tyrosine phosphatase 1 (Ptpmt1, Q66GT5); CDP-diacylglycerol--glycerol-3-phosphate 3-phosphatidyltransferase, mitochondrial (Pgs1, Q8BHF7); Phosphatidate cytidylyltransferase 2 (Cds2, Q99L43); 1-acyl-sn-glycerol-3-phosphate acyltransferase epsilon (Agpat5, Q9D1E8); Cardiolipin synthase (CMP-forming) (Crls1, Q80ZM8); Glycerol-3-phosphate dehydrogenase [NAD(+)], cytoplasmic (Gpd1, P13707)

## Metabolites
CDP-DG(16:0/16:1(9Z)); CDP-DG(22:6(4Z,7Z,10Z,13Z,16Z,19Z)/22:6(4Z,7Z,10Z,13Z,16Z,19Z)); CL(16:0/16:1(9Z)/22:6(4Z,7Z,10Z,13Z,16Z,19Z)/22:6(4Z,7Z,10Z,13Z,16Z,19Z)); Coenzyme A; Cytidine monophosphate; Cytidine triphosphate; Dihydroxyacetone phosphate; Glycerol 3-phosphate; Hydrogen Ion; LPA(16:0/0:0); NAD; NADH; PA(16:0/16:1(9Z)); PG(16:0/16:1(9Z)); PGP(16:0/16:1(9Z)); Palmitoleyl-CoA; Palmityl-CoA; Phosphate; Pyrophosphate; Water